CoA synthesis in Bacillus cereus W
Subsystem of AGORA2 Bacillus cereus W, a genome-scale metabolic model of Bacillus cereus W, version 2.01. It holds 11 reactions and 23 genes.

- apoprotein + CoA → acyl carrier protein + H+ + adenosine 3,5-bismonophosphate(4-) in the cytosol. acyl-carrier protein synthase (EC 2.7.8.7), encoded by BCW_RS21325.
- 2-Dehydropantoate ⇌ 3-methyl-2-oxobutanoate + formaldehyde in the cytosol. 2 dehydropantoate formaldehyde lyase 3 methyl 2 oxobutanoate forming, encoded by BCW_RS13540.
- 3-methyl-2-oxobutanoate + H2O + 5,10-Methylenetetrahydrofolate → 2-Dehydropantoate + 5,6,7,8-Tetrahydrofolate in the cytosol. 3-methyl-2-oxobutanoate hydroxymethyltransferase (EC 2.1.2.11), encoded by (BCW_RS08615 or WP_000851103.1) or BCW_RS13540.
- 2-Dehydropantoate + H+ + NADPH ⇌ NADP+ + (R)-Pantoate in the cytosol. 2 dehydropantoate 2 reductase (EC 1.1.1.169), encoded by (BCW_RS17315 or BCW_RS07090) or (BCW_RS20230 or BCW_RS06935 or WP_000782397.1 or WP_001221887.1) or (WP_000782397.1 or BCW_RS20230 or BCW_RS06935 or WP_001221887.1).
- beta-alanine + ATP + (R)-Pantoate → AMP + H+ + (R)-Pantothenate + Diphosphate in the cytosol. pantothenate synthase (EC 6.3.2.1), encoded by WP_000706997.1 or BCW_RS08610.
- ATP + (R)-Pantothenate → D-4-Phosphopantothenate + ADP + H+ in the cytosol. Pantothenate Kinase (EC 2.7.1.33), encoded by BCW_RS23020 or BCW_RS02250.
- D-4-Phosphopantothenate + ATP + L-cysteine → N-((R)-4-Phosphopantothenoyl)-L-cysteine + AMP + H+ + Diphosphate in the cytosol. Phosphopantothenate-Cysteine Ligase (EC 6.3.2.-, 6.3.2.5), encoded by BCW_RS19970 or BCW_RS02115.
- N-((R)-4-Phosphopantothenoyl)-L-cysteine + H+ → CO2 + Pantetheine 4-phosphate in the cytosol. Phosphopantothenoylcysteine Decarboxylase (EC 4.1.1.36), encoded by (WP_000911735.1 or BCW_RS19970) and (BCW_RS02115 or BCW_RS19970).
- ATP + H+ + Pantetheine 4-phosphate → Dephospho-CoA + Diphosphate in the cytosol. Phosphopantetheine Adenylyltransferase (Ec 2.7.7.3), encoded by (WP_000200598.1 or BCW_RS20275) or (WP_001984596.1 or BCW_RS18955).
- ATP + Dephospho-CoA → ADP + CoA + H+ in the cytosol. Dephospho Coenzyme A Kinase (EC 2.7.1.24), encoded by BCW_RS06850 or WP_000219304.1.
- D-4-Phosphopantothenate + CTP + L-cysteine → N-((R)-4-Phosphopantothenoyl)-L-cysteine + CMP + H+ + Diphosphate in the cytosol. (R)-4-Phosphopantothenate:L-Cysteine Ligase Ec:6.3.2.5, encoded by BCW_RS19970 or BCW_RS02115.

Genes: BCW_RS13540, BCW_RS21325, BCW_RS06850, WP_000219304.1, BCW_RS17315, BCW_RS07090, BCW_RS20230, BCW_RS06935, WP_000782397.1, WP_001221887.1, BCW_RS08615, WP_000851103.1, WP_000706997.1, BCW_RS08610, BCW_RS23020, BCW_RS02250, WP_000911735.1, BCW_RS19970, BCW_RS02115, WP_000200598.1, BCW_RS20275, WP_001984596.1, BCW_RS18955